One subsystem of blankName (saracardoso/Metabolic_Models), a genome-scale metabolic model of Homo sapiens: 39 reactions and 38 genes.

1. MAR02368, EC 1.14.19.3
   H+ + linoleoyl-CoA + NADPH + O2 -> gamma-linolenoyl-CoA + 2 H2O + NADP+  (cytosol)
   Genes: FADS2 or FADS1 or FADS3 Closed in the default model.

2. MAR02371, EC 2.3.1.199
   gamma-linolenoyl-CoA + H+ + malonyl-CoA -> 3-oxo-dihomo-gamma-linolenoyl-CoA + CO2 + CoA  (cytosol)
   Genes: ELOVL5 or ELOVL1 or ELOVL4 or ELOVL3 or ELOVL7 or ELOVL6 or ELOVL2
   Evidence: PMID 10970790, 10970790

3. MAR02374
   3-oxo-dihomo-gamma-linolenoyl-CoA + H+ + NADPH -> 3(S)-hydroxy-dihomo-gamma-linolenoyl-CoA + NADP+  (cytosol)

4. MAR02376
   3(S)-hydroxy-dihomo-gamma-linolenoyl-CoA -> H2O + trans-2-cis,cis,cis-8,11,14-eicosatetraenoyl-CoA  (cytosol)

5. MAR02378, EC 1.3.1.93
   H+ + NADPH + trans-2-cis,cis,cis-8,11,14-eicosatetraenoyl-CoA -> dihomo-gamma-linolenoyl-CoA + NADP+  (cytosol)
   Genes: TECR or TECRL
   Evidence: PMID 10970790, 10970790

6. MAR02380, EC 1.14.19.-
   dihomo-gamma-linolenoyl-CoA + H+ + NADPH + O2 -> arachidonyl-CoA + 2 H2O + NADP+  (cytosol)
   Genes: FADS2 or FADS1 or FADS3 Closed in the default model.

7. MAR02383, EC 2.3.1.199
   arachidonyl-CoA + H+ + malonyl-CoA -> 3-oxo-docosa-7,10,13,16-all-cis-tetraenoyl-CoA + CO2 + CoA  (cytosol)
   Genes: ELOVL5 or ELOVL1 or ELOVL4 or ELOVL3 or ELOVL7 or ELOVL6 or ELOVL2
   Evidence: PMID 10970790, 10970790

8. MAR02387, EC 1.1.1.330
   3-oxo-docosa-7,10,13,16-all-cis-tetraenoyl-CoA + H+ + NADPH -> 3(S)-hydroxy-docosa-7,10,13,16-all-cis-tetraenoyl-CoA + NADP+  (cytosol)
   Genes: HSD17B12
   Evidence: PMID 10970790, 10970790

9. MAR02389, EC 4.2.1.134
   3(S)-hydroxy-docosa-7,10,13,16-all-cis-tetraenoyl-CoA -> (2E,7Z,10Z,13Z,16Z)-docosapentaenoyl-CoA + H2O  (cytosol)
   Genes: HACD3 or HIGD2A or HACD1 or HACD4 or HACD2
   Evidence: PMID 10970790, 10970790

10. MAR02391
   (2E,7Z,10Z,13Z,16Z)-docosapentaenoyl-CoA + H+ + NADPH -> (7Z,10Z,13Z,16Z)-docosatetraenoyl-CoA + NADP+  (cytosol)

11. MAR02393
   (7Z,10Z,13Z,16Z)-docosatetraenoyl-CoA + H+ + NADPH + O2 -> (4Z,7Z,10Z,13Z,16Z)-docosapentaenoyl-CoA + 2 H2O + NADP+  (cytosol) Closed in the default model.

12. MAR02395, EC 2.3.1.199
   (7Z,10Z,13Z,16Z)-docosatetraenoyl-CoA + H+ + malonyl-CoA -> 3-oxo-tetracosa-9,12,15,18-all-cis-tetraenoyl-CoA + CO2 + CoA  (cytosol)
   Genes: ELOVL5 or ELOVL1 or ELOVL4 or ELOVL3 or ELOVL7 or ELOVL6 or ELOVL2

13. MAR02397, EC 1.1.1.330
   3-oxo-tetracosa-9,12,15,18-all-cis-tetraenoyl-CoA + H+ + NADPH -> 3(S)-hydroxy-tetracosa-12,15,18,21-all-cis-tetraenoyl-CoA + NADP+  (cytosol)
   Genes: HSD17B12
   Evidence: PMID 10970790, 10970790

14. MAR02399, EC 4.2.1.134
   3(S)-hydroxy-tetracosa-12,15,18,21-all-cis-tetraenoyl-CoA -> 2-trans-9,12,15,18-all-cis-tetracosapentaenoyl-CoA + H2O  (cytosol)
   Genes: HACD3 or HIGD2A or HACD1 or HACD4 or HACD2
   Evidence: PMID 10970790, 10970790

15. MAR02401, EC 1.3.1.93
   2-trans-9,12,15,18-all-cis-tetracosapentaenoyl-CoA + H+ + NADPH -> (9Z,12Z,15Z,18Z)-tetracosatetraenoyl-CoA + NADP+  (cytosol)
   Genes: TECR or TECRL
   Evidence: PMID 10970790, 10970790

16. MAR02403
   (9Z,12Z,15Z,18Z)-tetracosatetraenoyl-CoA + H+ + NADPH + O2 -> (6Z,9Z,12Z,15Z,18Z)-tetracosapentaenoyl-CoA + 2 H2O + NADP+  (cytosol) Closed in the default model.

17. MAR02415, EC 2.3.1.199
   dihomo-gamma-linolenoyl-CoA + H+ + malonyl-CoA -> 3-oxo-docosa-cis,cis,cis-10,13,16-trienoyl-CoA + CO2 + CoA  (cytosol)
   Genes: ELOVL5 or ELOVL1 or ELOVL4 or ELOVL3 or ELOVL7 or ELOVL6 or ELOVL2
   Evidence: PMID 10970790, 10970790

18. MAR02417, EC 1.1.1.330
   3-oxo-docosa-cis,cis,cis-10,13,16-trienoyl-CoA + H+ + NADPH -> 3(S)-hydroxy-10,13,16-all-cis-docosatrienoyl-CoA + NADP+  (cytosol)
   Genes: HSD17B12
   Evidence: PMID 10970790, 10970790

19. MAR02419, EC 4.2.1.134
   3(S)-hydroxy-10,13,16-all-cis-docosatrienoyl-CoA -> H2O + trans,cis,cis,cis-2,10,13,16-docosatetraenoyl-CoA  (cytosol)
   Genes: HACD3 or HIGD2A or HACD1 or HACD4 or HACD2
   Evidence: PMID 10970790, 10970790

20. MAR02421, EC 1.3.1.93
   H+ + NADPH + trans,cis,cis,cis-2,10,13,16-docosatetraenoyl-CoA -> 10,13,16-docosatrienoyl-CoA + NADP+  (cytosol)
   Genes: TECR or TECRL
   Evidence: PMID 10970790, 10970790

21. MAR02408, EC 1.3.3.6
   (6Z,9Z,12Z,15Z,18Z)-tetracosapentaenoyl-CoA + O2 -> H2O2 + trans-2-all-cis-6,9,12,15,18-tetracosahexaenoyl-CoA  (peroxisome)
   Genes: ACOX3 or ACOX1
   Evidence: PMID 11734209, 11734209

22. MAR02409, EC 4.2.1.17
   H2O + trans-2-all-cis-6,9,12,15,18-tetracosahexaenoyl-CoA -> 3(S)-hydroxy-tetracosa-6,9,12,15,18-all-cis-pentaenoyl-CoA  (peroxisome)
   Genes: HADHA and EHHADH and ECI1 and ECI2
   Evidence: PMID 11734209, 11734209

23. MAR02410, EC 1.1.1.35, 1.1.1.211
   3(S)-hydroxy-tetracosa-6,9,12,15,18-all-cis-pentaenoyl-CoA + NAD+ -> 3-oxo-all-cis-6,9,12,15,18-tetracosapentaenoyl-CoA + H+ + NADH  (peroxisome)
   Genes: ACAA1 and EHHADH and HSD17B4
   Evidence: PMID 11734209, 11734209

24. MAR02411, EC 2.3.1.16
   3-oxo-all-cis-6,9,12,15,18-tetracosapentaenoyl-CoA + CoA -> (4Z,7Z,10Z,13Z,16Z)-docosapentaenoyl-CoA + acetyl-CoA  (peroxisome)
   Genes: ACAA1 and MYO5B
   Evidence: PMID 11734209, 11734209

25. MAR02423, EC 2.3.1.199
   H+ + linoleoyl-CoA + malonyl-CoA -> 3-oxoeicosa-cis,cis-11,14-dienoyl-CoA + CO2 + CoA  (cytosol)
   Genes: ELOVL5 or ELOVL1 or ELOVL4 or ELOVL3 or ELOVL7 or ELOVL6 or ELOVL2
   Evidence: PMID 10970790, 10970790

26. MAR02426, EC 1.1.1.330
   3-oxoeicosa-cis,cis-11,14-dienoyl-CoA + H+ + NADPH -> (3S)-hydroxy-eicosa-cis,cis-11,14-dienoyl-CoA + NADP+  (cytosol)
   Genes: HSD17B12
   Evidence: PMID 10970790, 10970790

27. MAR02428, EC 4.2.1.134
   (3S)-hydroxy-eicosa-cis,cis-11,14-dienoyl-CoA -> H2O + trans,cis,cis-2,11,14-eicosatrienoyl-CoA  (cytosol)
   Genes: HACD3 or HIGD2A or HACD1 or HACD4 or HACD2
   Evidence: PMID 10970790, 10970790

28. MAR02430, EC 1.3.1.93
   H+ + NADPH + trans,cis,cis-2,11,14-eicosatrienoyl-CoA -> (11Z,14Z)-eicosadienoyl-CoA + NADP+  (cytosol)
   Genes: TECR or TECRL
   Evidence: PMID 10970790, 10970790

29. MAR02433, EC 2.3.1.199
   (11Z,14Z)-eicosadienoyl-CoA + H+ + malonyl-CoA -> 3-oxodocasa-cis,cis-13,16-dienoyl-CoA + CO2 + CoA  (cytosol)
   Genes: ELOVL5 or ELOVL1 or ELOVL4 or ELOVL3 or ELOVL7 or ELOVL6 or ELOVL2
   Evidence: PMID 10970790, 10970790

30. MAR02434, EC 1.1.1.330
   3-oxodocasa-cis,cis-13,16-dienoyl-CoA + H+ + NADPH -> (3S)-hydroxy-docasa-cis,cis-13,16-dienoyl-CoA + NADP+  (cytosol)
   Genes: HSD17B12
   Evidence: PMID 10970790, 10970790

31. MAR02435, EC 4.2.1.134
   (3S)-hydroxy-docasa-cis,cis-13,16-dienoyl-CoA -> H2O + trans,cis,cis-2,13,16-docasatrienoyl-CoA  (cytosol)
   Genes: HACD3 or HIGD2A or HACD1 or HACD4 or HACD2
   Evidence: PMID 10970790, 10970790

32. MAR02436, EC 1.3.1.93
   H+ + NADPH + trans,cis,cis-2,13,16-docasatrienoyl-CoA -> (13Z,16Z)-docosadienoyl-CoA + NADP+  (cytosol)
   Genes: TECR or TECRL
   Evidence: PMID 10970790, 10970790

33. MAR03452, EC 1.3.8.7, 1.3.8.8, 1.3.8.9, 1.3.99.-
   FAD + gamma-linolenoyl-CoA -> (2E,6Z,9Z,12Z)-octadecatetraenoyl-CoA + FADH2  (mitochondria)
   Genes: ACADVL or ACADL or ACADM or ACAD9
   Evidence: PMID 10407780, 7775433

34. MAR03453, EC 4.2.1.17
   (2E,6Z,9Z,12Z)-octadecatetraenoyl-CoA + H2O -> 3(S)-hydroxy-(6Z,9Z,12Z)-octadecatrienoyl-CoA  (mitochondria)
   Genes: HADHA and EHHADH and ECHS1
   Evidence: PMID 10407780, 7775433

35. MAR03454, EC 1.1.1.35, 1.1.1.211
   3(S)-hydroxy-(6Z,9Z,12Z)-octadecatrienoyl-CoA + NAD+ <-> 3-oxo-(6Z,9Z,12Z)-octadecatrienoyl-CoA + H+ + NADH  (mitochondria)
   Genes: HSD17B10 and HADHA and HADH
   Evidence: PMID 10407780, 7775433

36. MAR03455, EC 2.3.1.16, 1.1.1.211
   (4Z,7Z,10Z)-hexadecatrienoyl-CoA + acetyl-CoA <-> 3-oxo-(6Z,9Z,12Z)-octadecatrienoyl-CoA + CoA  (mitochondria)
   Genes: HADHA and HADHB and ACAA2
   Evidence: PMID 10407780, 7775433

37. MAR03456, EC 1.3.8.7, 1.3.8.8, 1.3.8.9, 1.3.99.-
   (4Z,7Z,10Z)-hexadecatrienoyl-CoA + O2 -> (2E,4Z,7Z,10Z)-hexadecatetraenoyl-CoA + H2O2  (mitochondria)
   Genes: ACADVL or ACADL or ACADM or ACAD9
   Evidence: PMID 10407780, 7775433

38. MAR03457, EC 1.3.1.34
   (2E,4Z,7Z,10Z)-hexadecatetraenoyl-CoA + H+ + NADPH <-> (3Z,7Z,10Z)-hexadecatrienoyl-CoA + NADP+  (mitochondria)
   Genes: DECR1 or DECR2
   Evidence: PMID 10407780, 7775433

39. MAR03458, EC 5.3.3.8
   (3Z,7Z,10Z)-hexadecatrienoyl-CoA -> trans,cis,cis-2,7,10-hexadecatrienoyl-CoA  (mitochondria)
   Genes: ECI1 or ECI2
   Evidence: PMID 10407780, 7775433

Subsystem: Omega-6 fatty acid metabolism